Citrate cycle (TCA cycle) - Streptococcus sp. KHUD_012
KEGG pathway stkd00020
Organism: Streptococcus sp. KHUD_012
Genes are placed on KEGG's reference pathway by orthology. The organism may not use every step.
Only part of this genome's gene assignments is listed here.
Class: Metabolism > Carbohydrate metabolism

The citrate cycle (TCA cycle, Krebs cycle) is an important aerobic pathway for the final steps of the oxidation of carbohydrates and fatty acids. The cycle starts with acetyl-CoA, the activated form of acetate, derived from glycolysis and pyruvate oxidation for carbohydrates and from beta oxidation of fatty acids. The two-carbon acetyl group in acetyl-CoA is transferred to the four-carbon compound of oxaloacetate to form the six-carbon compound of citrate. In a series of reactions two carbons in citrate are oxidized to CO2 and the reaction pathway supplies NADH for use in the oxidative phosphorylation and other metabolic processes. The pathway also supplies important precursor metabolites including 2-oxoglutarate. At the end of the cycle the remaining four-carbon part is transformed back to oxaloacetate. According to the genome sequence data, many organisms seem to lack genes for the full cycle, but contain genes for specific segments.

## Reactions
Enzyme N6-(dihydrolipoyl)lysine <=> Enzyme N6-(lipoyl)lysine. Enzyme N6-(dihydrolipoyl)lysine + NAD+ <=> Enzyme N6-(lipoyl)lysine + NADH + H+ (R07618, EC 1.8.1.4). Catalysed by dihydrolipoyl dehydrogenase: lpdA (ABVF55_05940).
